Organism: Saccharomyces cerevisiae S288C
Source: YMDB

Proteins:
Probable 1-acyl-sn-glycerol-3-phosphate acyltransferase (SLC1, YDL052C, P33333); Glycerol-3-phosphate O-acyltransferase 1 (GPT1, YBL011W, P32784); Glycerol-3-phosphate O-acyltransferase 2 (GPT2, YKR067W, P36148); Lysophospholipid acyltransferase (ALE1, YOR175C, Q08548); CDP-diacylglycerol--glycerol-3-phosphate 3-phosphatidyltransferase (PGS1, YCL004W, P25578); Phosphatidate cytidylyltransferase (CDS1, YBR029C, P38221); Cardiolipin synthase (CRD1, YDL142C, Q07560); Lipase 5 (TGL5, YOR081C, Q12043); Lipase 4 (TGL4, YKR089C, P36165); Phosphatidylglycerophosphatase GEP4, mitochondrial (GEP4, YHR100C, P38812); Taz1p (N1NWI7); Cld1p (N1P9W4); Mitochondrial distribution and morphology protein 35 (MDM35, YKL053C-A, O60200); Mitochondrial distribution and morphology protein 10 (MDM10, YAL010C, P18409); Maintenance of mitochondrial morphology protein 1 (MMM1, YLL006W, P41800); Mitochondrial distribution and morphology protein 34 (MDM34, YGL219C, P53083); Phosphatidate cytidylyltransferase, mitochondrial (TAM41, YGR046W, P53230); Protein UPS1, mitochondrial (UPS1, YLR193C, Q05776); Lysophosphatidic acid:oleoyl-CoA acyltransferase 1 (LOA1, YPR139C, Q06508); Mitochondrial distribution and morphology protein 12 (MDM12, YOL009C, Q92328)

Metabolites:
Coenzyme A; Glycerol 3-phosphate; Pyrophosphate; LPA(16:0/0:0); Cytidine triphosphate; Palmityl-CoA; Dihydroxyacetone phosphate; Cytidine monophosphate; NADPH; NADP; hexadec-2-enoyl-CoA; palmitoyl-CoA; hydron; water; phosphate; PA(16:0/16:1(9Z)); CL(14:1(11Z)/14:1(11Z)/18:1(11Z)/24:0); 1-MLCL(0:0/16:0/16:0/16:0); 2-MLCL(16:0/16:0/16:0/0:0); CDP-DG(14:1(11Z)/14:1(11Z)); CDP-DG(18:1(11Z)/24:0); PA(14:1(11Z)/14:1(11Z)); PGP(16:0/16:0); PG(16:0/16:0); Glycerone phosphate

Reactions of these enzymes among the pathway's metabolites:
1. PA(14:1(11Z)/14:1(11Z)) + Hydrogen Ion + Cytidine triphosphate => Pyrophosphate + CDP-DG(14:1(11Z)/14:1(11Z)); enzyme: Phosphatidate cytidylyltransferase (CDS1), Phosphatidate cytidylyltransferase, mitochondrial (TAM41)
2. CDP-DG(14:1(11Z)/14:1(11Z)) + Glycerol 3-phosphate => PGP(16:0/16:0) + Hydrogen Ion + Cytidine monophosphate; enzyme: CDP-diacylglycerol--glycerol-3-phosphate 3-phosphatidyltransferase (PGS1)
3. PGP(16:0/16:0) + water => phosphate + PG(16:0/16:0); enzyme: Phosphatidylglycerophosphatase GEP4, mitochondrial (GEP4)
4. PG(16:0/16:0) + CDP-DG(18:1(11Z)/24:0) => Cytidine monophosphate + Hydrogen Ion + CL(14:1(11Z)/14:1(11Z)/18:1(11Z)/24:0); enzyme: Cardiolipin synthase (CRD1)
5. CL(14:1(11Z)/14:1(11Z)/18:1(11Z)/24:0) => 1-MLCL(0:0/16:0/16:0/16:0); enzyme: Cld1p (N1P9W4)
6. 2-MLCL(16:0/16:0/16:0/0:0) => CL(14:1(11Z)/14:1(11Z)/18:1(11Z)/24:0); enzyme: Taz1p (N1NWI7)

Pathway: Cardiolipin Biosynthesis CL(14:1(11Z)/14:1(11Z)/18:1(11Z)/24:0) (PW009464)